One subsystem of SRR9275399.asm1 (Gibbons-Lab/2021_microbiome_course_data), a genome-scale metabolic model of an organism or community that the file does not name: 10 reactions and 7 genes.
The model file names no subsystems; reactions are grouped by the subsystem or pathway that their identifiers have in BiGG, VMH, KEGG or MetaCyc, so a group may be only a fragment of its pathway.

- L-Arginine [extracellular space] + ATP [cytosol] + H2O [cytosol] -> ADP [cytosol] + L-Arginine [cytosol] + H+ [cytosol] + Phosphate [cytosol]. L-arginine transport via ABC system (EC 3.6.3.21), encoded by k79_241_38 or k79_51_10 or k79_63_47 or k79_91_153.
- L-Asparagine [extracellular space] + ATP [cytosol] + H2O [cytosol] -> ADP [cytosol] + L-Asparagine [cytosol] + H+ [cytosol] + Phosphate [cytosol]. L-asparagine transport via ABC system, encoded by k79_241_38 or k79_51_10 or k79_91_153.
- ATP [cytosol] + Glycine [extracellular space] + H2O [cytosol] -> ADP [cytosol] + Glycine [cytosol] + H+ [cytosol] + Phosphate [cytosol]. Glycine transport via ABC system, encoded by k79_241_38 or k79_51_10 or k79_91_153.
- ATP [cytosol] + H2O [cytosol] + L-Lysine [extracellular space] -> ADP [cytosol] + H+ [cytosol] + L-Lysine [cytosol] + Phosphate [cytosol]. L-lysine transport via ABC system (EC 3.6.3.21), encoded by k79_241_38 or k79_51_10 or k79_91_153.
- ATP [cytosol] + H2O [cytosol] + Sodium [extracellular space] -> ADP [cytosol] + H+ [cytosol] + Sodium [cytosol] + Phosphate [cytosol]. NAabc, encoded by k79_266_7 or k79_268_10.
- ATP [cytosol] + H2O [cytosol] + L-Phenylalanine [extracellular space] -> ADP [cytosol] + H+ [cytosol] + L-Phenylalanine [cytosol] + Phosphate [cytosol]. PHEabc, encoded by k79_241_38 or k79_51_10 or k79_91_153.
- ATP [cytosol] + H2O [cytosol] + L-Serine [extracellular space] -> ADP [cytosol] + H+ [cytosol] + Phosphate [cytosol] + L-Serine [cytosol]. L-serine transport via ABC system, encoded by k79_241_38 or k79_51_10 or k79_91_153.
- ATP [cytosol] + H2O [cytosol] + L-Threonine [extracellular space] -> ADP [cytosol] + H+ [cytosol] + Phosphate [cytosol] + L-Threonine [cytosol]. L-threonine transport via ABC system, encoded by k79_104_8 or k79_241_38 or k79_51_10 or k79_91_153.
- ATP [cytosol] + H2O [cytosol] + L-Tryptophan [extracellular space] -> ADP [cytosol] + H+ [cytosol] + Phosphate [cytosol] + L-Tryptophan [cytosol]. TRPabc, encoded by k79_241_38 or k79_51_10 or k79_91_153.
- ATP [cytosol] + H2O [cytosol] + L-Tyrosine [extracellular space] -> ADP [cytosol] + H+ [cytosol] + Phosphate [cytosol] + L-Tyrosine [cytosol]. TYRabc, encoded by k79_241_38 or k79_51_10 or k79_91_153.

Genes: k79_241_38, k79_51_10, k79_63_47, k79_91_153, k79_266_7, k79_268_10, k79_104_8

Subsystem: ATP-driven transport